817.86 (emmamglass/PATHGENN): Monoterpenoid biosynthesis
Organism: Bacteroides fragilis
3 reactions and 1 gene.
The model file names no subsystems; reactions are grouped by the subsystem or pathway that their identifiers have in BiGG, VMH, KEGG or MetaCyc, so a group may be only a fragment of its pathway.

- O2 + Limonene + NADPH + H+ -> (-)-trans-Carveol + H2O + NADP in the cytosol. (-)-Limonene,NADPH:oxygen oxidoreductase (6-hydroxylating) (EC 1.14.13.48), encoded by ag:AAC25032.
- NADP + (-)-trans-Carveol <-> Carvol + NADPH + H+ in the cytosol. Carveol Dehydrogenase (EC 1.1.1.243), encoded by ag:AAC25032.
- NADPH + O2 + H+ + Limonene -> Perillyl alcohol + H2O + NADP in the cytosol. (-)-Limonene,NADPH:oxygen oxidoreductase (7-hydroxylating) (EC 1.14.13.49), encoded by ag:AAC25032.